B_thetaiotaomicron_VPI5482 (cumbof/muODE), a genome-scale metabolic model of an organism or community that the file does not name: subsystems with one or two reactions (part 3 of 3)

thiamine diphosphate biosynthesis I (E. coli)
1. 2-methyl-4-amino-5-hydroxymethylpyrimidine-diphosphate:4-methyl-5-(2-phosphoethyl)-thiazole 2-methyl-4-aminopyridine-5-methenyltransferase, EC 2.5.1.3
   4-Methyl-5--2-phosphoethyl-thiazole + 4-Amino-2-methyl-5-diphosphomethylpyrimidine -> PPi + Thiamine phosphate  (cytosol)
   Genes: NC_004663_1_668
2. thiamine-phosphate diphosphorylase, EC 2.5.1.3
   H+ + 4-Amino-2-methyl-5-diphosphomethylpyrimidine + 2-(2-Carboxy-4-methylthiazol-5-yl)ethyl phosphate -> CO2 + PPi + Thiamine phosphate  (cytosol)
   Genes: NC_004663_1_668

galactitol degradation
1. ATP:D-tagatose-6-phosphate 1-phosphotransferase, EC 2.7.1.11
   ATP + D-Tagatose 6-phosphate -> H+ + ADP + D-Tagatose 1,6-biphosphate  (cytosol)
   Genes: NC_004663_1_1135 or NC_004663_1_2118 or NC_004663_1_3441

lactose and galactose degradation I
1. ATP:D-tagatose-6-phosphate 1-phosphotransferase, EC 2.7.1.11
   ATP + D-Tagatose 6-phosphate -> H+ + ADP + D-Tagatose 1,6-biphosphate  (cytosol)
   Genes: NC_004663_1_1135 or NC_004663_1_2118 or NC_004663_1_3441

fructose degradation
1. ATP:D-tagatose-6-phosphate 1-phosphotransferase, EC 2.7.1.11
   ATP + D-Tagatose 6-phosphate -> H+ + ADP + D-Tagatose 1,6-biphosphate  (cytosol)
   Genes: NC_004663_1_1135 or NC_004663_1_2118 or NC_004663_1_3441

CMP-3-deoxy-D-manno-octulosonate biosynthesis
1. phosphoenolpyruvate:D-arabinose-5-phosphate C-(1-carboxyvinyl)transferase (phosphate-hydrolysing, 2-carboxy-2-oxoethyl-forming), EC 2.5.1.55
   H2O + Phosphoenolpyruvate + D-Arabinose5-phosphate -> Phosphate + 3-Deoxy-D-manno-octulosonate8-phosphate  (cytosol)
   Genes: NC_004663_1_4435
2. CTP:3-deoxy-D-manno-octulosonate cytidylyltransferase, EC 2.7.7.38
   CTP + KDO -> H+ + PPi + CMP-KDO  (cytosol)
   Genes: NC_004663_1_764

CMP-8-amino-3,8-dideoxy-D-manno-octulosonate biosynthesis
1. phosphoenolpyruvate:D-arabinose-5-phosphate C-(1-carboxyvinyl)transferase (phosphate-hydrolysing, 2-carboxy-2-oxoethyl-forming), EC 2.5.1.55
   H2O + Phosphoenolpyruvate + D-Arabinose5-phosphate -> Phosphate + 3-Deoxy-D-manno-octulosonate8-phosphate  (cytosol)
   Genes: NC_004663_1_4435

4-nitrotoluene degradation I
1. 3,4-Dihydroxyphenylacetaldehyde:NAD+ oxidoreductase, EC 1.2.1.3
   H2O + NAD + Protocatechuatealdehyde <-> 2 H+ + NADH + Homoprotocatechuate  (cytosol)

p-cymene degradation to p-cumate
1. 3,4-Dihydroxyphenylacetaldehyde:NAD+ oxidoreductase, EC 1.2.1.3
   H2O + NAD + Protocatechuatealdehyde <-> 2 H+ + NADH + Homoprotocatechuate  (cytosol)

(-)-dehydrodiconiferyl alcohol degradation
1. 3,4-Dihydroxyphenylacetaldehyde:NAD+ oxidoreductase, EC 1.2.1.3
   H2O + NAD + Protocatechuatealdehyde <-> 2 H+ + NADH + Homoprotocatechuate  (cytosol)

hydroxymethylpyrimidine salvage
1. ATP:4-amino-5-hydroxymethyl-2-methylpyrimidine 5-phosphotransferase, EC 2.7.1.49
   ATP + Toxopyrimidine -> H+ + ADP + 4-Amino-5-phosphomethyl-2-methylpyrimidine  (cytosol)
   Genes: NC_004663_1_811
2. ATP:4-amino-2-methyl-5-phosphomethylpyrimidine phosphotransferase, EC 2.7.4.7
   H+ + ATP + 4-Amino-5-phosphomethyl-2-methylpyrimidine <-> ADP + 4-Amino-2-methyl-5-diphosphomethylpyrimidine  (cytosol)
   Genes: NC_004663_1_811

tetrahydromethanopterin biosynthesis
1. 2-amino-4-hydroxy-6-(D-erythro-1,2,3-trihydroxypropyl)-7,8-dihydropteridine glycolaldehyde-lyase, EC 4.1.2.25
   Dihydroneopterin -> Glycolaldehyde + 6-hydroxymethyl dihydropterin  (cytosol)
2. 7,8-dihydropterin-6-yl-methyl-4-(?-D-ribofuranosyl)aminobenzene 5'-phosphate synthase, EC 2.5.1.105
   [1-(2-amino-7-methyl-4-oxo-7,8-dihydro-3H-pteridin-6-yl)]ethyl diphosphate + (1S)-1-(4-aminophenyl)-1,4-anhydro-5-O-phosphonato-D-ribitol -> PPi + [1-(2-amino-7-methyl-4-oxo-7,8-dihydro-3H-pteridin-6-yl)]ethyl-4-(beta-D-ribofuranosyl)aminobenzene 5'-phosphate  (cytosol)
   Genes: NC_004663_1_1447

chondroitin sulfate degradation I (bacterial)
1. 4-Deoxy-beta-D-gluc-4-enuronosyl-(1,3)-N-acetyl-D-galactosamine-6-sulfate 6-sulfohydrolase, EC 3.1.6.10
   H2O + 4-Deoxy-beta-D-gluc-4-enuronosyl-(1,3)-N-acetyl-D-galactosamine 6-sulfate -> H+ + Sulfate + 4-Deoxy-beta-D-gluc-4-enuronosyl-(1,3)-N-acetyl-D-galactosamine  (cytosol)
   Genes: NC_004663_1_246

pyruvate fermentation to butanol II (engineered)
1. rxn02527, EC 1.1.1.-
   H+ + NADH + Butanal <-> NAD + n-Butanol  (cytosol)
   Genes: NC_004663_1_3869 or NC_004663_1_544

5-aminoimidazole ribonucleotide biosynthesis I
1. 5-Phospho-D-ribosylamine:glycine ligase (ADP-forming), EC 6.3.4.13
   ATP + Glycine + 5-Phosphoribosylamine -> H+ + ADP + Phosphate + GAR  (cytosol)
   Genes: NC_004663_1_3335

5-aminoimidazole ribonucleotide biosynthesis II
1. 5-Phospho-D-ribosylamine:glycine ligase (ADP-forming), EC 6.3.4.13
   ATP + Glycine + 5-Phosphoribosylamine -> H+ + ADP + Phosphate + GAR  (cytosol)
   Genes: NC_004663_1_3335
2. glycinamide ribonucleotide transformylase, EC 6.3.1.21
   ATP + Formate + GAR -> H+ + ADP + Phosphate + N-Formyl-GAR  (cytosol)
   Genes: NC_004663_1_722

2-aminoethylphosphonate degradation I
1. (2-Aminoethyl)phosphonate:pyruvate aminotransferase, EC 2.6.1.37
   Pyruvate + Ciliatine <-> L-Alanine + Phosphonoacetaldehyde  (cytosol)
   Genes: NC_004663_1_1763

2-aminoethylphosphonate degradation II
1. (2-Aminoethyl)phosphonate:pyruvate aminotransferase, EC 2.6.1.37
   Pyruvate + Ciliatine <-> L-Alanine + Phosphonoacetaldehyde  (cytosol)
   Genes: NC_004663_1_1763

L-arginine degradation II (AST pathway)
1. N2-succinyl-L-ornithine:2-oxoglutarate 5-aminotransferase, EC 2.6.1.81
   2-Oxoglutarate + N2-Succinyl-L-ornithine <-> L-Glutamate + N-Succinyl-L-glutamate 5-semialdehyde  (cytosol)
   Genes: NC_004663_1_3859

Kdo transfer to lipid IVA I
1. CMP-3-deoxy-D-manno-oct-2-ulosonate:lipid IVA 3-deoxy-D-manno-oct-2-ulosonate transferase, EC 2.4.99.12
   CMP-KDO + Lipid IV(A) -> H+ + CMP + KDO-lipid IV(A)  (cytosol)
2. CMP-3-deoxy-D-manno-oct-2-ulosonate:(KDO)-lipid IVA 3-deoxy-D-manno-oct-2-ulosonate transferase, EC 2.4.99.13
   CMP-KDO + KDO-lipid IV(A) -> H+ + CMP + kdo2-lipid iva  (cytosol)

Kdo transfer to lipid IVA II
1. CMP-3-deoxy-D-manno-oct-2-ulosonate:lipid IVA 3-deoxy-D-manno-oct-2-ulosonate transferase, EC 2.4.99.12
   CMP-KDO + Lipid IV(A) -> H+ + CMP + KDO-lipid IV(A)  (cytosol)

Kdo transfer to lipid IVA (P. putida)
1. CMP-3-deoxy-D-manno-oct-2-ulosonate:lipid IVA 3-deoxy-D-manno-oct-2-ulosonate transferase, EC 2.4.99.12
   CMP-KDO + Lipid IV(A) -> H+ + CMP + KDO-lipid IV(A)  (cytosol)
2. CMP-3-deoxy-D-manno-oct-2-ulosonate:(KDO)-lipid IVA 3-deoxy-D-manno-oct-2-ulosonate transferase, EC 2.4.99.13
   CMP-KDO + KDO-lipid IV(A) -> H+ + CMP + kdo2-lipid iva  (cytosol)

Kdo transfer to lipid IVA (P. gingivalis)
1. CMP-3-deoxy-D-manno-oct-2-ulosonate:lipid IVA 3-deoxy-D-manno-oct-2-ulosonate transferase, EC 2.4.99.12
   CMP-KDO + Lipid IV(A) -> H+ + CMP + KDO-lipid IV(A)  (cytosol)
2. CMP-3-deoxy-D-manno-oct-2-ulosonate:(KDO)-lipid IVA 3-deoxy-D-manno-oct-2-ulosonate transferase, EC 2.4.99.13
   CMP-KDO + KDO-lipid IV(A) -> H+ + CMP + kdo2-lipid iva  (cytosol)

Kdo transfer to lipid IVA (generic)
1. CMP-3-deoxy-D-manno-oct-2-ulosonate:lipid IVA 3-deoxy-D-manno-oct-2-ulosonate transferase, EC 2.4.99.12
   CMP-KDO + Lipid IV(A) -> H+ + CMP + KDO-lipid IV(A)  (cytosol)
2. CMP-3-deoxy-D-manno-oct-2-ulosonate:(KDO)-lipid IVA 3-deoxy-D-manno-oct-2-ulosonate transferase, EC 2.4.99.13
   CMP-KDO + KDO-lipid IV(A) -> H+ + CMP + kdo2-lipid iva  (cytosol)

Kdo transfer to lipid IVA (Vibrio cholerae serogroup O1 El Tor)
1. CMP-3-deoxy-D-manno-oct-2-ulosonate:lipid IVA 3-deoxy-D-manno-oct-2-ulosonate transferase, EC 2.4.99.12
   CMP-KDO + Lipid IV(A) -> H+ + CMP + KDO-lipid IV(A)  (cytosol)

Kdo transfer to lipid IVA (Brucella)
1. CMP-3-deoxy-D-manno-oct-2-ulosonate:lipid IVA 3-deoxy-D-manno-oct-2-ulosonate transferase, EC 2.4.99.12
   CMP-KDO + Lipid IV(A) -> H+ + CMP + KDO-lipid IV(A)  (cytosol)
2. CMP-3-deoxy-D-manno-oct-2-ulosonate:(KDO)-lipid IVA 3-deoxy-D-manno-oct-2-ulosonate transferase, EC 2.4.99.13
   CMP-KDO + KDO-lipid IV(A) -> H+ + CMP + kdo2-lipid iva  (cytosol)

Kdo transfer to lipid IVA (H. pylori)
1. CMP-3-deoxy-D-manno-oct-2-ulosonate:lipid IVA 3-deoxy-D-manno-oct-2-ulosonate transferase, EC 2.4.99.12
   CMP-KDO + Lipid IV(A) -> H+ + CMP + KDO-lipid IV(A)  (cytosol)
2. CMP-3-deoxy-D-manno-oct-2-ulosonate:(KDO)-lipid IVA 3-deoxy-D-manno-oct-2-ulosonate transferase, EC 2.4.99.13
   CMP-KDO + KDO-lipid IV(A) -> H+ + CMP + kdo2-lipid iva  (cytosol)

lactose degradation II
1. 3-Ketolactose galactohydrolase, EC 3.2.1.23
   H2O + 3-Ketolactose -> beta-D-Glucose + 3-Keto-beta-D-galactose  (cytosol)
   Genes: NC_004663_1_1015 or NC_004663_1_1024 or NC_004663_1_1025 or NC_004663_1_1667 or NC_004663_1_2249 or NC_004663_1_297 or NC_004663_1_3257 or NC_004663_1_3377 or NC_004663_1_3425 or NC_004663_1_3747 or NC_004663_1_4155 or NC_004663_1_4261 or NC_004663_1_4265 or NC_004663_1_4353 or NC_004663_1_469 or NC_004663_1_4784 or NC_004663_1_4803 or NC_004663_1_776

(5R)-carbapenem carboxylate biosynthesis
1. L-erythro-4-Hydroxyglutamate:NAD+ oxidoreductase, EC 1.2.1.88
   2 H+ + NADH + 4-Hydroxy-L-glutamate <-> H2O + NAD + L-4-Hydroxyglutamatesemialdehyde  (cytosol)
   Genes: NC_004663_1_3188

proline to cytochrome bo oxidase electron transfer
1. L-erythro-4-Hydroxyglutamate:NAD+ oxidoreductase, EC 1.2.1.88
   2 H+ + NADH + 4-Hydroxy-L-glutamate <-> H2O + NAD + L-4-Hydroxyglutamatesemialdehyde  (cytosol)
   Genes: NC_004663_1_3188

1,2-dichloroethane degradation
1. Chloroacetaldehyde:NAD+ oxidoreductase, EC 1.2.1.3
   H2O + NAD + 2-Chloroethanal <-> 2 H+ + NADH + Chloroacetic acid  (cytosol)

ethylbenzene degradation (anaerobic)
1. Benzoyl acetate: CoA ligase, EC 6.2.1.-
   ATP + CoA + Benzoyl acetate -> AMP + PPi + Benzoyl acetyl-CoA  (cytosol)
   Genes: NC_004663_1_436 or NC_004663_1_580

4-aminobenzoate biosynthesis II
1. 4-amino-4-deoxychorismate pyruvate-lyase, EC 4.1.3.38
   ADC -> Pyruvate + H+ + ABEE  (cytosol)
   Genes: NC_004663_1_789

PYR-TO-BUT-NADPH
1. (S)-3-Hydroxybutanoyl-CoA:NADP+ oxidoreductase, EC 1.1.1.36
   2 H+ + NADPH + Acetoacetyl-CoA -> NADP + 3-Hydroxybutanoyl-CoA  (cytosol)
   Genes: NC_004663_1_2122 or NC_004663_1_3873

benzoyl-CoA degradation III (anaerobic)
1. rxn03864, EC 1.1.1.-
   NAD + 2-Hydroxycyclohexane-1-carboxyl-CoA <-> H+ + NADH + 2-Oxocyclohexane-1-carbonyl-CoA  (cytosol)
   Genes: NC_004663_1_3873
2. rxn03871, EC 3.1.2.-
   H2O + 2-Oxocyclohexane-1-carbonyl-CoA -> 2 H+ + Pimeloyl-CoA  (cytosol)
   Genes: NC_004663_1_4820

D-galactarate degradation I
1. galactarate hydro-lyase (5-dehydro-4-deoxy-D-glucarate-forming), EC 4.2.1.42
   D-Mucic acid -> H2O + 5-Dehydro-4-deoxy-D-glucarate  (cytosol)
   Genes: NC_004663_1_494
2. ATP:(R)-glycerate 2-phosphotransferase, EC 2.7.1.165
   ATP + Glycerate -> H+ + ADP + 2-Phospho-D-glycerate  (cytosol)
   Genes: NC_004663_1_1474

GDP-D-glycero-alpha-D-manno-heptose biosynthesis
1. D-glycero-beta-D-manno-heptose-7-phosphate aldose-ketose-isomerase, EC 5.3.1.28
   Sedoheptulose7-phosphate <-> D-Glycero-D-manno-heptose7-phosphate  (cytosol)
   Genes: NC_004663_1_483
2. D-glycero-alpha-D-manno-heptose 1,7-bisphosphate 7-phosphohydrolase, EC 3.1.3.83
   H2O + (5R)-5-[(1R)-1-hydroxy-2-(phosphonatooxy)ethyl]-1-O-phosphonato-alpha-D-lyxopyranose -> Phosphate + 1-O-phosphonato-D-glycero-alpha-D-manno-heptopyranose  (cytosol)
   Genes: NC_004663_1_485

ADP-L-glycero-beta-D-manno-heptose biosynthesis
1. D-glycero-beta-D-manno-heptose-7-phosphate aldose-ketose-isomerase, EC 5.3.1.28
   Sedoheptulose7-phosphate <-> D-Glycero-D-manno-heptose7-phosphate  (cytosol)
   Genes: NC_004663_1_483

mycothiol oxidation
1. mycothiol:NAD+ oxidoreductase, EC 1.8.1.15
   NAD + 2 Mycothiol <-> H+ + NADH + Mycothione  (cytosol)
   Genes: NC_004663_1_1580
2. mycothiol:NADP+ oxidoreductase, EC 1.8.1.15
   NADP + 2 Mycothiol <-> H+ + NADPH + Mycothione  (cytosol)
   Genes: NC_004663_1_1580

L-ascorbate degradation II (bacterial, aerobic)
1. L-ribulose-5-phosphate 4-epimerase, EC 5.1.3.4
   L-ribulose-5-phosphate <-> D-Xylulose5-phosphate  (cytosol)
   Genes: NC_004663_1_361

L-ascorbate degradation I (bacterial, anaerobic)
1. L-ribulose-5-phosphate 4-epimerase, EC 5.1.3.4
   L-ribulose-5-phosphate <-> D-Xylulose5-phosphate  (cytosol)
   Genes: NC_004663_1_361

thiosulfate oxidation II (via tetrathionate)
1. thiosulfate:6-decylubiquinone oxidoreductase, EC 1.8.5.2
   2 H2S2O3 + Decylubiquinone <-> Tetrathionate + Decylubiquinol  (cytosol)
   Genes: NC_004663_1_523

candicidin biosynthesis
1. Acetyl-CoA carbon-dioxide ligase, EC 2.1.3.15
   Acetyl-CoA + carboxybiotin -> Malonyl-CoA + BIOT  (cytosol)
2. Acetyl-CoA:carbon-dioxide ligase (ADP-forming), EC 2.1.3.15
   Acetyl-CoA + Carboxybiotin-carboxyl-carrier protein -> Malonyl-CoA + Holo-[carboxylase]  (cytosol)

bryostatin biosynthesis
1. Malonyl-CoA:[acyl-carrier-protein] S-malonyltransferase, EC 2.3.1.85, 2.3.1.86
   Malonyl-CoA + ACP -> CoA + Malonyl-acyl-carrierprotein-  (cytosol)
   Genes: NC_004663_1_2842 or NC_004663_1_3641 or NC_004663_1_3855 or NC_004663_1_810

pederin biosynthesis
1. Malonyl-CoA:[acyl-carrier-protein] S-malonyltransferase, EC 2.3.1.85, 2.3.1.86
   Malonyl-CoA + ACP -> CoA + Malonyl-acyl-carrierprotein-  (cytosol)
   Genes: NC_004663_1_2842 or NC_004663_1_3641 or NC_004663_1_3855 or NC_004663_1_810

PWY-8438
1. Malonyl-CoA:[acyl-carrier-protein] S-malonyltransferase, EC 2.3.1.85, 2.3.1.86
   Malonyl-CoA + ACP -> CoA + Malonyl-acyl-carrierprotein-  (cytosol)
   Genes: NC_004663_1_2842 or NC_004663_1_3641 or NC_004663_1_3855 or NC_004663_1_810

arsenate detoxification III
1. arsenite transporter via uniport
   Arsenite [cytosol] <-> Arsenite [extracellular space]
   Genes: NC_004663_1_119 or NC_004663_1_547 or NC_004663_1_823

MQL6-NADH-OXIDO
1. quinone reductase, EC 7.1.1.2
   H+ + NADH + Menaquinone 7 -> NAD + mql7  (cytosol)
   Genes: NC_004663_1_2871
2. quinone reductase, EC 7.1.1.2
   H+ + NADH + 2-Demethylmenaquinone 8 -> NAD + 2-Demethylmenaquinol 8  (cytosol)
   Genes: NC_004663_1_2871

L-glutamate biosynthesis V
1. L-Glutamate:ferredoxin oxidoreductase (transaminating), EC 1.4.7.1
   2 H+ + 2-Oxoglutarate + L-Glutamine + 2 Reducedferredoxin -> 2 L-Glutamate + 2 Oxidizedferredoxin  (cytosol)
   Genes: NC_004663_1_562

pyruvate fermentation to acetone
1. pyruvate ferredoxin oxidoreductase, EC 1.2.7.1
   CO2 + H+ + Acetyl-CoA + 2 Reducedferredoxin <-> Pyruvate + CoA + 2 Oxidizedferredoxin  (cytosol)

pyruvate fermentation to hexanol (engineered)
1. pyruvate ferredoxin oxidoreductase, EC 1.2.7.1
   CO2 + H+ + Acetyl-CoA + 2 Reducedferredoxin <-> Pyruvate + CoA + 2 Oxidizedferredoxin  (cytosol)

isopropanol biosynthesis (engineered)
1. pyruvate ferredoxin oxidoreductase, EC 1.2.7.1
   CO2 + H+ + Acetyl-CoA + 2 Reducedferredoxin <-> Pyruvate + CoA + 2 Oxidizedferredoxin  (cytosol)

PWY-8275
1. pyruvate ferredoxin oxidoreductase, EC 1.2.7.1
   CO2 + H+ + Acetyl-CoA + 2 Reducedferredoxin <-> Pyruvate + CoA + 2 Oxidizedferredoxin  (cytosol)

PYR-ACCOA-FROX
1. pyruvate ferredoxin oxidoreductase, EC 1.2.7.1
   CO2 + H+ + Acetyl-CoA + 2 Reducedferredoxin <-> Pyruvate + CoA + 2 Oxidizedferredoxin  (cytosol)

very long chain fatty acid biosynthesis I
1. (3R)-3-Hydroxyacyl-CoA:NADP+ oxidoreductase, EC 1.1.1.36
   NADP + (R)-3-Hydroxyacyl-CoA <-> H+ + NADPH + 3-Oxoacyl-CoA  (cytosol)
   Genes: NC_004663_1_2122

NADH to cytochrome bo oxidase electron transfer II
1. NADH:ubiquinone oxidoreductase, EC 7.1.1.2
   H+ + NADH + Q -> NAD + QH2  (cytosol)
   Genes: ((NC_004663_1_1184 or NC_004663_1_128) and NC_004663_1_1185 and NC_004663_1_1187 and NC_004663_1_1189 and NC_004663_1_1190 and NC_004663_1_4163 and NC_004663_1_4164 and NC_004663_1_4165 and NC_004663_1_4169 and NC_004663_1_4170) or NC_004663_1_2871

NADH to cytochrome bd oxidase electron transfer II
1. NADH:ubiquinone oxidoreductase, EC 7.1.1.2
   H+ + NADH + Q -> NAD + QH2  (cytosol)
   Genes: ((NC_004663_1_1184 or NC_004663_1_128) and NC_004663_1_1185 and NC_004663_1_1187 and NC_004663_1_1189 and NC_004663_1_1190 and NC_004663_1_4163 and NC_004663_1_4164 and NC_004663_1_4165 and NC_004663_1_4169 and NC_004663_1_4170) or NC_004663_1_2871

nitrate reduction VIIIb (dissimilatory)
1. NADH:ubiquinone oxidoreductase, EC 7.1.1.2
   H+ + NADH + Q -> NAD + QH2  (cytosol)
   Genes: ((NC_004663_1_1184 or NC_004663_1_128) and NC_004663_1_1185 and NC_004663_1_1187 and NC_004663_1_1189 and NC_004663_1_1190 and NC_004663_1_4163 and NC_004663_1_4164 and NC_004663_1_4165 and NC_004663_1_4169 and NC_004663_1_4170) or NC_004663_1_2871

L-selenocysteine biosynthesis I (bacteria)
1. L-Serine:tRNA(Ser) ligase (AMP-forming), EC 6.1.1.11
   ATP + L-Serine + tRNA(Ser) <-> 2 H+ + AMP + PPi + L-Seryl-tRNA(Ser)  (cytosol)
   Genes: NC_004663_1_4426

queuosine biosynthesis
1. tRNA-guanine:queuine tRNA-ribosyltransferase, EC 2.4.2.29
   Base Q + tRNA guanine <-> H+ + Guanine + tRNA queuine  (cytosol)
   Genes: NC_004663_1_856

queuosine biosynthesis II (queuine salvage)
1. tRNA-guanine:queuine tRNA-ribosyltransferase, EC 2.4.2.29
   Base Q + tRNA guanine <-> H+ + Guanine + tRNA queuine  (cytosol)
   Genes: NC_004663_1_856

queuosine biosynthesis III (queuosine salvage)
1. tRNA-guanine:queuine tRNA-ribosyltransferase, EC 2.4.2.29
   Base Q + tRNA guanine <-> H+ + Guanine + tRNA queuine  (cytosol)
   Genes: NC_004663_1_856

biosynthesis of Lewis epitopes (H. pylori)
1. GDP-L-fucose:beta-D-galactosyl-R 2-fucosyltransferase, EC 2.4.1.69
   GDP-L-fucose + beta-D-Galactosyl-R <-> GDP + alpha-L-Fucosyl-1,2-beta-D-galactosyl-R  (cytosol)
   Genes: NC_004663_1_1687 or NC_004663_1_1753

tetrapyrrole biosynthesis I (from glutamate)
1. L-Glutamate:tRNA(Glu) ligase (AMP-forming), EC 6.1.1.17
   ATP + L-Glutamate + tRNA-Glu -> H+ + AMP + PPi + L-Glutamyl-tRNA-Glu  (cytosol)
   Genes: NC_004663_1_2805

cardiolipin biosynthesis I
1. cardiolipin synthase, EC 2.7.8.41
   2 Phosphatidylglycerol <-> Glycerol + Cardiolipin  (cytosol)
   Genes: NC_004663_1_2441 or NC_004663_1_4082

polymyxin resistance
1. rxn07474, EC 2.6.1.92, 2.6.1.87
   L-Glutamate + UDP-L-Ara4O <-> 2-Oxoglutarate + UDP-L-Ara4N  (cytosol)
   Genes: NC_004663_1_623
2. Proline dehydrogenase, EC 2.6.1.92, 2.6.1.87
   FAD + L-Proline -> 1-Pyrroline-5-carboxylate + FADH2  (cytosol)
   Genes: NC_004663_1_623

lipoate biosynthesis and incorporation III (Bacillus)
1. octanoyl-[acp]:protein N6-octanoyltransferase, EC 2.3.1.181
   Octanoyl-ACP + Apoprotein -> H+ + ACP + Protein N6-(octanoyl)lysine  (cytosol)
   Genes: NC_004663_1_1122

lipoate biosynthesis and incorporation I
1. octanoyl-[acp]:protein N6-octanoyltransferase, EC 2.3.1.181
   Octanoyl-ACP + Apoprotein -> H+ + ACP + Protein N6-(octanoyl)lysine  (cytosol)
   Genes: NC_004663_1_1122

nitrogen fixation I (ferredoxin)
1. L-alanyl-gamma-glutamate epimerase, EC 5.1.1.20
   L-alanine-D-glutamate <-> L-alanine-L-glutamate  (cytosol)
   Genes: NC_004663_1_1347

nitrogen fixation II (flavodoxin)
1. L-alanyl-gamma-glutamate epimerase, EC 5.1.1.20
   L-alanine-D-glutamate <-> L-alanine-L-glutamate  (cytosol)
   Genes: NC_004663_1_1347

L-galactonate degradation
1. L-galactonate oxidoreductase, EC 1.1.1.414
   NAD + L-Galactonate <-> H+ + NADH + D-Tagaturonate  (cytosol)
   Genes: NC_004663_1_3710

D-glucarate degradation I
1. ATP:(R)-glycerate 2-phosphotransferase, EC 2.7.1.165
   ATP + Glycerate -> H+ + ADP + 2-Phospho-D-glycerate  (cytosol)
   Genes: NC_004663_1_1474

2-deoxy-D-ribose degradation II
1. ATP:(R)-glycerate 2-phosphotransferase, EC 2.7.1.165
   ATP + Glycerate -> H+ + ADP + 2-Phospho-D-glycerate  (cytosol)
   Genes: NC_004663_1_1474

2-O-alpha-mannosyl-D-glycerate degradation
1. ATP:(R)-glycerate 2-phosphotransferase, EC 2.7.1.165
   ATP + Glycerate -> H+ + ADP + 2-Phospho-D-glycerate  (cytosol)
   Genes: NC_004663_1_1474

creatinine degradation III
1. beta-ketoacyl-ACP synthase (2), EC 2.3.1.180
   H+ + Acetyl-CoA + Malonyl-acyl-carrierprotein- -> CO2 + CoA + Acetoacetyl-ACP  (cytosol)
   Genes: NC_004663_1_125 or NC_004663_1_3938

malonate degradation I (biotin-independent)
1. malonyl-[acyl-carrier-protein] carboxy-lyase, EC 2.3.1.-, 2.3.1.41, 4.1.1.-
   H+ + Malonyl-acyl-carrierprotein- -> CO2 + Acetyl-ACP  (cytosol)

acetoin degradation
1. acetyl-CoA:acetoin O-acetyltransferase, EC 2.3.1.190
   NAD + CoA + ACTN -> H+ + NADH + Acetyl-CoA + Acetaldehyde  (cytosol)
   Genes: NC_004663_1_319

glycine betaine biosynthesis II (Gram-positive bacteria)
1. choline dehydrogenase, EC 1.1.1.1
   NAD + Choline -> H+ + NADH + Betaine aldehyde  (cytosol)
   Genes: NC_004663_1_3869

L-arginine degradation VII (arginase 3 pathway)
1. rxn11040, EC 1.1.1.44
   NAD + 6-Phospho-D-gluconate -> CO2 + NADH + D-Ribulose5-phosphate  (cytosol)
   Genes: NC_004663_1_1257

L-ornithine degradation I (L-proline biosynthesis)
1. rxn11040, EC 1.1.1.44
   NAD + 6-Phospho-D-gluconate -> CO2 + NADH + D-Ribulose5-phosphate  (cytosol)
   Genes: NC_004663_1_1257

L-proline biosynthesis II (from arginine)
1. rxn11040, EC 1.1.1.44
   NAD + 6-Phospho-D-gluconate -> CO2 + NADH + D-Ribulose5-phosphate  (cytosol)
   Genes: NC_004663_1_1257

L-malate degradation I
1. malolactic enzyme, EC 4.1.1.101
   H+ + L-Malate -> CO2 + L-Lactate  (cytosol)
   Genes: NC_004663_1_2017

taurine biosynthesis II
1. (R)-4'-Phosphopantothenate:L-cysteine ligase, EC 6.3.2.5
   ATP + L-Cysteine + 4-phosphopantothenate -> 2 H+ + AMP + PPi + (R)-4'-Phosphopantothenoyl-L-cysteine  (cytosol)
   Genes: NC_004663_1_1398

L-ascorbate biosynthesis VI (engineered pathway)
1. 2-dehydro-L-idonate:NADP+ 5-oxidoreductase, EC 1.1.1.346
   NADP + L-Sorbosonate <-> H+ + NADPH + 2,5-diketo-D-gluconate  (cytosol)
   Genes: NC_004663_1_1419

dimethylsulfoniopropanoate biosynthesis III (algae and phytoplankton)
1. L-methionine:2-oxo-acid aminotransferase, EC 2.6.1.88
   L-Methionine + 2-Oxo acid <-> H+ + 4-methylthio 2-oxobutyrate + L-Amino acid  (cytosol)
   Genes: NC_004663_1_4038

PWY-8120
1. 3-hydroxypropionate:NADP+ oxidoreductase, EC 1.1.1.298
   H+ + NADPH + 3-Oxopropanoate -> NADP + Hydracrylic acid  (cytosol)
   Genes: NC_004663_1_417

uracil degradation III
1. 3-hydroxypropionate:NADP+ oxidoreductase, EC 1.1.1.298
   H+ + NADPH + 3-Oxopropanoate -> NADP + Hydracrylic acid  (cytosol)
   Genes: NC_004663_1_417

NADH repair (prokaryotes)
1. ADP-dependent NAD(P)H-hydrate dehydratase, EC 4.2.1.136
   ADP + (6S)-6-beta-Hydroxy-1,4,5,6-tetrahydronicotinamide-adenine dinucleotide 2'-phosphate -> 3 H+ + Phosphate + AMP + NADPH  (cytosol)
   Genes: NC_004663_1_4496
2. ADP-dependent NAD(P)H-hydrate dehydratase, EC 4.2.1.136
   ADP + (6S)-6-beta-Hydroxy-1,4,5,6-tetrahydronicotinamide-adenine dinucleotide -> 2 H+ + Phosphate + NADH + AMP  (cytosol)
   Genes: NC_004663_1_4496

NADPH repair (prokaryotes)
1. ADP-dependent NAD(P)H-hydrate dehydratase, EC 4.2.1.136
   ADP + (6S)-6-beta-Hydroxy-1,4,5,6-tetrahydronicotinamide-adenine dinucleotide 2'-phosphate -> 3 H+ + Phosphate + AMP + NADPH  (cytosol)
   Genes: NC_004663_1_4496
2. ADP-dependent NAD(P)H-hydrate dehydratase, EC 4.2.1.136
   ADP + (6S)-6-beta-Hydroxy-1,4,5,6-tetrahydronicotinamide-adenine dinucleotide -> 2 H+ + Phosphate + NADH + AMP  (cytosol)
   Genes: NC_004663_1_4496

acetate formation from acetyl-CoA (succinate)
1. RXN-8807, EC 2.8.3.18
   Acetyl-CoA + Succinate <-> Acetate + Succinyl-CoA  (cytosol)
   Genes: NC_004663_1_3271

succinate fermentation to butanoate
1. RXN-8807, EC 2.8.3.18
   Acetyl-CoA + Succinate <-> Acetate + Succinyl-CoA  (cytosol)
   Genes: NC_004663_1_3271
2. Butyryl-CoA dehydrogenase (Etf complex), EC 1.3.1.109
   2 NADH + 2 Oxidizedferredoxin + Crotonyl-CoA -> 2 NAD + Butyryl-CoA + 2 Reducedferredoxin  (cytosol)
   Genes: NC_004663_1_1853

molybdopterin biosynthesis
1. RXN-9787, EC 2.8.1.7
   L-Cysteine + a [ThiI sulfur-carrier protein]-L-cysteine -> L-Alanine + a ThiI persulfide  (cytosol)
   Genes: NC_004663_1_3495
2. RXN-9788, EC 2.8.1.7
   2 Reducedferredoxin + a ThiI persulfide + Adenylated-ThiS-Proteins -> AMP + 2 Oxidizedferredoxin + a [ThiI sulfur-carrier protein]-L-cysteine + C-terminal Gly-NH-CH(2)-C(O)SH residue  (cytosol)
   Genes: NC_004663_1_3495

[2Fe-2S] iron-sulfur cluster biosynthesis
1. RXN-9787, EC 2.8.1.7
   L-Cysteine + a [ThiI sulfur-carrier protein]-L-cysteine -> L-Alanine + a ThiI persulfide  (cytosol)
   Genes: NC_004663_1_3495
2. RXN-9788, EC 2.8.1.7
   2 Reducedferredoxin + a ThiI persulfide + Adenylated-ThiS-Proteins -> AMP + 2 Oxidizedferredoxin + a [ThiI sulfur-carrier protein]-L-cysteine + C-terminal Gly-NH-CH(2)-C(O)SH residue  (cytosol)
   Genes: NC_004663_1_3495

tRNA-uridine 2-thiolation and selenation (bacteria)
1. RXN-9787, EC 2.8.1.7
   L-Cysteine + a [ThiI sulfur-carrier protein]-L-cysteine -> L-Alanine + a ThiI persulfide  (cytosol)
   Genes: NC_004663_1_3495
2. RXN-9788, EC 2.8.1.7
   2 Reducedferredoxin + a ThiI persulfide + Adenylated-ThiS-Proteins -> AMP + 2 Oxidizedferredoxin + a [ThiI sulfur-carrier protein]-L-cysteine + C-terminal Gly-NH-CH(2)-C(O)SH residue  (cytosol)
   Genes: NC_004663_1_3495

bis(guanylyl molybdopterin) cofactor sulfurylation
1. RXN-9787, EC 2.8.1.7
   L-Cysteine + a [ThiI sulfur-carrier protein]-L-cysteine -> L-Alanine + a ThiI persulfide  (cytosol)
   Genes: NC_004663_1_3495
2. RXN-9788, EC 2.8.1.7
   2 Reducedferredoxin + a ThiI persulfide + Adenylated-ThiS-Proteins -> AMP + 2 Oxidizedferredoxin + a [ThiI sulfur-carrier protein]-L-cysteine + C-terminal Gly-NH-CH(2)-C(O)SH residue  (cytosol)
   Genes: NC_004663_1_3495

cytidylyl molybdenum cofactor sulfurylation
1. RXN-9787, EC 2.8.1.7
   L-Cysteine + a [ThiI sulfur-carrier protein]-L-cysteine -> L-Alanine + a ThiI persulfide  (cytosol)
   Genes: NC_004663_1_3495
2. RXN-9788, EC 2.8.1.7
   2 Reducedferredoxin + a ThiI persulfide + Adenylated-ThiS-Proteins -> AMP + 2 Oxidizedferredoxin + a [ThiI sulfur-carrier protein]-L-cysteine + C-terminal Gly-NH-CH(2)-C(O)SH residue  (cytosol)
   Genes: NC_004663_1_3495

L-alanine biosynthesis III
1. RXN-9787, EC 2.8.1.7
   L-Cysteine + a [ThiI sulfur-carrier protein]-L-cysteine -> L-Alanine + a ThiI persulfide  (cytosol)
   Genes: NC_004663_1_3495
2. RXN-9788, EC 2.8.1.7
   2 Reducedferredoxin + a ThiI persulfide + Adenylated-ThiS-Proteins -> AMP + 2 Oxidizedferredoxin + a [ThiI sulfur-carrier protein]-L-cysteine + C-terminal Gly-NH-CH(2)-C(O)SH residue  (cytosol)
   Genes: NC_004663_1_3495

INULIN-DEGRADATION
1. TRANS-RXNAVI-26732.ce.brachyexp.NYSTOSE_NYSTOSE
   H2O [cytosol] + ATP [cytosol] + (2,1-beta-D-fructan) [extracellular space] -> H+ [cytosol] + ADP [cytosol] + Phosphate [cytosol] + (2,1-beta-D-fructan) [cytosol]
   Genes: NC_004663_1_1057 or NC_004663_1_1060 or NC_004663_1_1151 or NC_004663_1_1477 or NC_004663_1_1590 or NC_004663_1_1660 or NC_004663_1_1672 or NC_004663_1_1726 or NC_004663_1_1808 or NC_004663_1_1923 or NC_004663_1_197 or NC_004663_1_213 or NC_004663_1_2254 or NC_004663_1_2260 or NC_004663_1_2325 or NC_004663_1_2422 or NC_004663_1_2424 or NC_004663_1_2518 or NC_004663_1_2585 or NC_004663_1_280 or NC_004663_1_2865 or NC_004663_1_2882 or NC_004663_1_2956 or NC_004663_1_2983 or NC_004663_1_3018 or NC_004663_1_3093 or NC_004663_1_31 or NC_004663_1_3116 or NC_004663_1_3161 or NC_004663_1_3174 or NC_004663_1_3355 or NC_004663_1_3381 or NC_004663_1_3396 or NC_004663_1_3417 or NC_004663_1_3431 or NC_004663_1_3572 or NC_004663_1_3594 or NC_004663_1_3608 or NC_004663_1_3662 or NC_004663_1_369 or NC_004663_1_3697 or NC_004663_1_3764 or NC_004663_1_3795 or NC_004663_1_3890 or NC_004663_1_3958 or NC_004663_1_4143 or NC_004663_1_4186 or NC_004663_1_4195 or NC_004663_1_4221 or NC_004663_1_4229 or NC_004663_1_4380 or NC_004663_1_4471 or NC_004663_1_461 or NC_004663_1_4751 or NC_004663_1_4777 or NC_004663_1_4788 or NC_004663_1_4843 or NC_004663_1_773
2. inulinase, intracellular, EC 3.2.1.7
   11 H2O + (2,1-beta-D-fructan) -> D-Glucose + 11 D-Fructose  (cytosol)
   Genes: NC_004663_1_1804 or NC_004663_1_1810 or NC_004663_1_3153

5,6-dimethylbenzimidazole biosynthesis II (anaerobic)
1. 5-hydroxybenzimidazole synthase, EC 4.1.99.23
   NADH + S-Adenosyl-L-methionine + AIR -> H+ + Phosphate + NAD + NH3 + L-Methionine + Formate + 5'-Deoxyadenosine + 5-hydroxybenzimidazole  (cytosol)
   Genes: NC_004663_1_666

PWY-8095
1. 5-hydroxybenzimidazole synthase, EC 4.1.99.23
   NADH + S-Adenosyl-L-methionine + AIR -> H+ + Phosphate + NAD + NH3 + L-Methionine + Formate + 5'-Deoxyadenosine + 5-hydroxybenzimidazole  (cytosol)
   Genes: NC_004663_1_666

PWY-8096
1. 5-hydroxybenzimidazole synthase, EC 4.1.99.23
   NADH + S-Adenosyl-L-methionine + AIR -> H+ + Phosphate + NAD + NH3 + L-Methionine + Formate + 5'-Deoxyadenosine + 5-hydroxybenzimidazole  (cytosol)
   Genes: NC_004663_1_666

PWY-8097
1. 5-hydroxybenzimidazole synthase, EC 4.1.99.23
   NADH + S-Adenosyl-L-methionine + AIR -> H+ + Phosphate + NAD + NH3 + L-Methionine + Formate + 5'-Deoxyadenosine + 5-hydroxybenzimidazole  (cytosol)
   Genes: NC_004663_1_666

PWY-8431
1. 2-iminopropanoate deaminase, EC 3.5.99.10
   H2O + 2-iminiopropanoate -> Pyruvate + NH3  (cytosol)

D-serine degradation
1. 2-iminopropanoate deaminase, EC 3.5.99.10
   H2O + 2-iminiopropanoate -> Pyruvate + NH3  (cytosol)

L-serine degradation
1. 2-iminopropanoate deaminase, EC 3.5.99.10
   H2O + 2-iminiopropanoate -> Pyruvate + NH3  (cytosol)

NADP-RED-FD-NADH
1. Coupled NADP reduction via ferredoxin and NADH (Nfn), EC 1.6.1.4
   H+ + NADH + 2 NADP + 2 Reducedferredoxin -> NAD + 2 NADPH + 2 Oxidizedferredoxin  (cytosol)
   Genes: NC_004663_1_4424

NA-TRANSLOCATING-RNF
1. Na(+)-translocating ferredoxin:NAD(+) oxidoreductase complex
   H+ [cytosol] + NAD [cytosol] + 2 Na+ [cytosol] + 2 Reducedferredoxin [cytosol] -> NADH [cytosol] + 2 Na+ [extracellular space] + 2 Oxidizedferredoxin [cytosol]
   Genes: NC_004663_1_630 and NC_004663_1_631 and NC_004663_1_632 and NC_004663_1_633 and NC_004663_1_635

(1,4)-beta-D-xylan degradation
1. Extracellular xylooligosaccharide degradation, EC 3.2.1.37
   9 H2O + Xylan-b-1-4-e0 -> 10 Xylose  (extracellular space)
   Genes: NC_004663_1_150 or NC_004663_1_1823 or NC_004663_1_2915 or NC_004663_1_3078 or NC_004663_1_3384 or NC_004663_1_3757 or NC_004663_1_4295